One subsystem of KBase model GCF_000284615.1, a genome-scale metabolic model of Marinobacter nauticus ATCC 49840: 26 reactions and 25 genes.
The model file names no subsystems; reactions are grouped by the subsystem or pathway that their identifiers have in BiGG, VMH, KEGG or MetaCyc, so a group may be only a fragment of its pathway.

1. Proline dehydrogenase, EC 1.5.99.8
   FAD + L-Proline <-> FADH2 + 1-Pyrroline-5-carboxylate  (cytosol)
   Genes: putA [MARHY_RS05950]

2. L-Proline:NADP+ 5-oxidoreductase, EC 1.5.1.2
   NADP + L-Proline <-> NADPH + 2 H+ + 1-Pyrroline-5-carboxylate  (cytosol)
   Genes: proC [MARHY_RS02180]
   KEGG R01251

3. L-Proline:NAD+ 5-oxidoreductase, EC 1.5.1.2
   NAD + L-Proline <-> NADH + 2 H+ + 1-Pyrroline-5-carboxylate  (cytosol)
   Genes: proC [MARHY_RS02180]
   KEGG R01248

4. 4-Guanidinobutanamide amidohydrolase, EC 3.5.1.4
   H2O + 4-Guanidinobutanamide -> NH3 + 4-Guanidinobutanoate  (cytosol)
   Genes: MARHY_RS18135 and MARHY_RS07460
   KEGG R03180

5. L-arginine carboxy-lyase (agmatine-forming), EC 4.1.1.19
   L-Arginine + H+ -> CO2 + Agmatine  (cytosol)
   Genes: speA [MARHY_RS02105]
   KEGG R00566

6. Agmatine iminohydrolase, EC 3.5.3.12
   H2O + Agmatine -> NH3 + N-Carbamoylputrescine  (cytosol)
   Genes: MARHY_RS07465
   KEGG R01416

7. succinyl-CoA:L-arginine N2-succinyltransferase, EC 2.3.1.109
   L-Arginine + Succinyl-CoA -> CoA + H+ + N2-Succinyl-L-arginine  (cytosol)
   Genes: MARHY_RS15090 and astA [MARHY_RS15085] and MARHY_RS13305
   KEGG R00832

8. N2-succinyl-L-arginine iminohydrolase (decarboxylating), EC 2.6.1.69, 3.5.3.23
   2 H2O + 2 H+ + N2-Succinyl-L-arginine -> CO2 + 2 NH3 + N2-Succinyl-L-ornithine  (cytosol)
   Genes: astB [MARHY_RS15075]
   KEGG R04189

9. N-succinyl-L-glutamate 5-semialdehyde:NAD+ oxidoreductase, EC 1.2.1.-, 1.2.1.71
   H2O + NAD + N-Succinyl-L-glutamate 5-semialdehyde -> NADH + 2 H+ + N-Succinyl-L-glutamate  (cytosol)
   Genes: astD [MARHY_RS15080]
   KEGG R05049

10. N-succinyl-L-glutamate amidohydrolase, EC 3.5.1.96
   H2O + N-Succinyl-L-glutamate <-> L-Glutamate + Succinate  (cytosol)
   Genes: MARHY_RS15055
   KEGG R00411

11. ATP:L-glutamate 5-phosphotransferase, EC 2.7.2.11
   ATP + L-Glutamate <-> ADP + L-Glutamyl 5-phosphate  (cytosol)
   Genes: proB [MARHY_RS03500]
   KEGG R00239

12. L-glutamate-5-semialdehyde:NADP+ 5-oxidoreductase (phosphorylating), EC 1.2.1.41
   NADPH + H+ + L-Glutamyl 5-phosphate -> NADP + Phosphate + L-Glutamate5-semialdehyde  (cytosol)
   Genes: MARHY_RS03975
   KEGG R03313

13. L-glutamate 5-semialdehyde dehydratase (spontaneous)
   L-Glutamate5-semialdehyde -> H2O + H+ + 1-Pyrroline-5-carboxylate  (cytosol)
   KEGG R03314

14. L-Glutamate 5-semialdehyde:NAD+ oxidoreductase, EC 1.2.1.88, 1.5.1.12
   H2O + NAD + L-Glutamate5-semialdehyde -> NADH + L-Glutamate + 2 H+  (cytosol)
   Genes: putA [MARHY_RS05950]
   KEGG R00245

15. Acetyl-CoA:L-glutamate N-acetyltransferase, EC 2.3.1.1
   Acetyl-CoA + L-Glutamate -> CoA + H+ + N-Acetyl-L-glutamate  (cytosol)
   Genes: argA [MARHY_RS16475] and argJ [MARHY_RS03850]
   KEGG R00259

16. N2-Acetyl-L-ornithine:L-glutamate N-acetyltransferase, EC 2.3.1.35
   L-Glutamate + N-Acetylornithine <-> Ornithine + N-Acetyl-L-glutamate  (cytosol)
   Genes: argJ [MARHY_RS03850]
   KEGG R02282

17. N2-Acetyl-L-ornithine amidohydrolase, EC 3.5.1.14, 3.5.1.16
   H2O + N-Acetylornithine <-> Acetate + Ornithine  (cytosol)
   Genes: argE [MARHY_RS16480]
   KEGG R00669

18. Carbamoyl-phosphate:L-ornithine carbamoyltransferase, EC 2.1.3.3
   Ornithine + Carbamoylphosphate -> Phosphate + H+ + Citrulline  (cytosol)
   Genes: argF [MARHY_RS04465]
   KEGG R01398

19. L-ornithine carboxy-lyase (putrescine-forming), EC 4.1.1.17
   Ornithine + H+ -> CO2 + Putrescine  (cytosol)
   KEGG R00670

20. ATP:N-acetyl-L-glutamate 5-phosphotransferase, EC 2.7.2.8
   ATP + N-Acetyl-L-glutamate <-> ADP + n-acetylglutamyl-phosphate  (cytosol)
   Genes: argB [MARHY_RS16490]
   KEGG R02649

21. N-acetyl-L-glutamate-5-semialdehyde:NADP+ 5-oxidoreductase (phosphrylating), EC 1.2.1.38
   NADPH + H+ + n-acetylglutamyl-phosphate -> NADP + Phosphate + 2-Acetamido-5-oxopentanoate  (cytosol)
   Genes: argC [MARHY_RS02610]
   KEGG R03443

22. L-Ornithine:2-oxo-acid aminotransferase, EC 2.6.1.13
   L-Glutamate + L-Glutamate5-semialdehyde -> 2-Oxoglutarate + Ornithine  (cytosol)
   KEGG R00667

23. trans-4-Hydroxy-L-proline:(acceptor) oxidoreductase, EC 1.5.-.-
   FAD + trans-4-Hydroxy-L-proline <-> FADH2 + 3-Hydroxy-L-1-pyrroline-5-carboxylate  (cytosol)
   Genes: putA [MARHY_RS05950]
   KEGG R03295

24. 4-Aminobutyraldehyde:NAD+ oxidoreductase, EC 1.2.1.3
   H2O + NADP + 4-Aminobutanal -> NADPH + 2 H+ + GABA  (cytosol)
   Genes: MARHY_RS13580 and exaC [MARHY_RS15545] and MARHY_RS16550
   KEGG R01986

25. 4-aminobutanal:NAD+ 1-oxidoreductase, EC 1.2.1.-, 1.2.1.19, 1.2.1.3
   H2O + NAD + 4-Aminobutanal -> NADH + 2 H+ + GABA  (cytosol)
   Genes: MARHY_RS13580 and exaC [MARHY_RS15545] and MARHY_RS16550
   KEGG R02549

26. Urea-1-carboxylate amidohydrolase, EC 3.5.1.54
   H2O + 3 H+ + Allophanate -> 2 CO2 + 2 NH3  (cytosol)
   Genes: pxpB [MARHY_RS08510] and MARHY_RS08505
   KEGG R00005

Genes: proB, argA, argJ, putA, MARHY_RS18135, MARHY_RS07460, speA, MARHY_RS15090, astA, MARHY_RS13305, argB, proC, astD, argE, MARHY_RS15055, MARHY_RS13580, exaC, MARHY_RS16550, astB, MARHY_RS03975, argC, pxpB, MARHY_RS08505, MARHY_RS07465, argF

Subsystem: Arginine and proline metabolism